Metabolic pathways - Listeria monocytogenes J1-220 (serotype 4b) (part 3 of 6)
KEGG pathway lmoz01100
Organism: Listeria monocytogenes J1-220 (serotype 4b) (Prokaryotes > Bacteria > Bacilli > Listeria)
Genes are placed on KEGG's reference pathway by orthology. The organism may not use every step.
Only part of this genome's gene assignments is listed here.

## Leucine biosynthesis, 2-oxoisovalerate => 2-oxoisocaproate (module M00432, complete in this genome)
2. alpha-Isopropylmalate => (2R,3S)-3-Isopropylmalate. alpha-Isopropylmalate <=> 2-Isopropylmaleate + H2O (R03968, EC 4.2.1.33). Catalysed by 3-isopropylmalate/(R)-2-methylmalate dehydratase large subunit: leuC (LM1816_12167); 3-isopropylmalate/(R)-2-methylmalate dehydratase small subunit: leuD (LM1816_17435). Then: (2R,3S)-3-Isopropylmalate <=> 2-Isopropylmaleate + H2O (R04001, EC 4.2.1.33). Catalysed by 3-isopropylmalate/(R)-2-methylmalate dehydratase large subunit: leuC; 3-isopropylmalate/(R)-2-methylmalate dehydratase small subunit: leuD.
3. (2R,3S)-3-Isopropylmalate <=> 4-Methyl-2-oxopentanoate. (2R,3S)-3-Isopropylmalate + NAD+ <=> (2S)-2-Isopropyl-3-oxosuccinate + NADH + H+ (R04426, EC 1.1.1.85). Catalysed by 3-isopropylmalate dehydrogenase: leuB (LM1816_12162). Then: 4-Methyl-2-oxopentanoate + CO2 <=> (2S)-2-Isopropyl-3-oxosuccinate (R01652). Non-enzymatic.

## Fatty acid biosynthesis, initiation (module M00082, complete in this genome)
1. Acetyl-CoA <=> Malonyl-CoA. ATP + Acetyl-CoA + HCO3- <=> ADP + Orthophosphate + Malonyl-CoA (R00742, EC 6.4.1.2). Catalysed by acetyl-CoA carboxylase, biotin carboxylase subunit: accC (LM1816_15472); acetyl-CoA carboxylase carboxyl transferase subunit alpha: accA (LM1816_12687); acetyl-CoA carboxylase carboxyl transferase subunit beta: LM1816_12692; acetyl-CoA carboxylase biotin carboxyl carrier protein: accB (LM1816_17770).
2. Malonyl-CoA <=> Malonyl-[acyl-carrier protein]. Malonyl-CoA + Acyl-carrier protein <=> CoA + Malonyl-[acyl-carrier protein] (R01626, EC 2.3.1.39). Catalysed by [acyl-carrier-protein] S-malonyltransferase: fabD (LM1816_11207).
3. From the substrate of step 1: Acetyl-CoA <=> Acetyl-[acyl-carrier protein]. Reaction R01624.
4. Acetyl-[acyl-carrier protein] + Malonyl-[acyl-carrier protein] <=> Acetoacetyl-[acp]. Reaction R04355 (fabF), as in step 1 of module M00083.
Alternative to steps 3-4: Acetyl-CoA + Malonyl-[acyl-carrier protein] <=> Acetoacetyl-[acp]. Acetyl-CoA + Malonyl-[acyl-carrier protein] <=> Acetoacetyl-[acp] + CoA + CO2 (R10707, EC 2.3.1.180). Catalysed by 3-oxoacyl-[acyl-carrier-protein] synthase III: fabH (LM1816_10202).

## Pyruvate oxidation, pyruvate => acetyl-CoA (module M00307, complete in this genome)
1. Pyruvate + Thiamin diphosphate => 2-(alpha-Hydroxyethyl)thiamine diphosphate. Pyruvate + Thiamin diphosphate <=> 2-(alpha-Hydroxyethyl)thiamine diphosphate + CO2 (R00014, EC 1.2.4.1, 2.2.1.6). Catalysed by pyruvate dehydrogenase E1 component subunit alpha: pdhA (LM1816_12527); pyruvate dehydrogenase E1 component subunit beta: LM1816_12532; acetolactate synthase I/II/III large subunit: ilvB, alsS; acetolactate synthase I/III small subunit: ilvN.
2. 2-(alpha-Hydroxyethyl)thiamine diphosphate + Enzyme N6-(lipoyl)lysine <=> [Dihydrolipoyllysine-residue acetyltransferase] S-acetyldihydrolipoyllysine + Thiamin diphosphate (R03270, EC 1.2.4.1). Catalysed by pyruvate dehydrogenase E1 component subunit alpha: pdhA; pyruvate dehydrogenase E1 component subunit beta: LM1816_12532.
3. [Dihydrolipoyllysine-residue acetyltransferase] S-acetyldihydrolipoyllysine => Acetyl-CoA + Enzyme N6-(dihydrolipoyl)lysine. Acetyl-CoA + Enzyme N6-(dihydrolipoyl)lysine <=> CoA + [Dihydrolipoyllysine-residue acetyltransferase] S-acetyldihydrolipoyllysine (R02569, EC 2.3.1.12). Catalysed by pyruvate dehydrogenase E2 component (dihydrolipoyllysine-residue acetyltransferase): LM1816_12537.
Alternative to steps 1-3: Pyruvate <=> Acetyl-CoA. Pyruvate + CoA + NAD+ <=> Acetyl-CoA + CO2 + NADH + H+ (R00209, EC 1.2.1.104). Catalysed by pyruvate dehydrogenase E1 component subunit alpha: pdhA; pyruvate dehydrogenase E1 component subunit beta: LM1816_12532; dihydrolipoyl dehydrogenase: lpdA; pyruvate dehydrogenase E2 component (dihydrolipoyllysine-residue acetyltransferase): LM1816_12537. Alternatively: 2 Reduced ferredoxin + Acetyl-CoA + CO2 + 2 H+ <=> 2 Oxidized ferredoxin + Pyruvate + CoA (R01196, EC 1.2.7.1). Catalysed by pyruvate-ferredoxin/flavodoxin oxidoreductase: nifJ (LM1816_16325). Alternatively: Pyruvate + CoA + Oxidized flavodoxin <=> Acetyl-CoA + CO2 + Reduced flavodoxin (R10866, EC 1.2.8.1). Catalysed by pyruvate-ferredoxin/flavodoxin oxidoreductase: nifJ.
4. Enzyme N6-(dihydrolipoyl)lysine <=> Enzyme N6-(lipoyl)lysine. Enzyme N6-(dihydrolipoyl)lysine + NAD+ <=> Enzyme N6-(lipoyl)lysine + NADH + H+ (R07618, EC 1.8.1.4). Catalysed by dihydrolipoyl dehydrogenase: lpdA.

## Thiamine salvage pathway, HMP/HET => TMP (module M00899, complete in this genome)
1. 5-(2-Hydroxyethyl)-4-methylthiazole <=> 4-Methyl-5-(2-phosphooxyethyl)thiazole. ATP + 5-(2-Hydroxyethyl)-4-methylthiazole <=> ADP + 4-Methyl-5-(2-phosphooxyethyl)thiazole (R04448, EC 2.7.1.50). Catalysed by hydroxyethylthiazole kinase: thiM (LM1816_05388).
2. New starting compound: 4-Amino-5-hydroxymethyl-2-methylpyrimidine <=> 4-Amino-2-methyl-5-(phosphooxymethyl)pyrimidine. ATP + 4-Amino-5-hydroxymethyl-2-methylpyrimidine <=> ADP + 4-Amino-2-methyl-5-(phosphooxymethyl)pyrimidine (R03471, EC 2.7.1.49). Catalysed by hydroxymethylpyrimidine/phosphomethylpyrimidine kinase: thiD (LM1816_05393).
3. 4-Amino-2-methyl-5-(phosphooxymethyl)pyrimidine <=> 4-Amino-5-hydroxymethyl-2-methylpyrimidine diphosphate. ATP + 4-Amino-2-methyl-5-(phosphooxymethyl)pyrimidine <=> ADP + 4-Amino-5-hydroxymethyl-2-methylpyrimidine diphosphate (R04509, EC 2.7.4.7). Catalysed by hydroxymethylpyrimidine/phosphomethylpyrimidine kinase: thiD.
4. 4-Amino-5-hydroxymethyl-2-methylpyrimidine diphosphate + 4-Methyl-5-(2-phosphooxyethyl)thiazole <=> Thiamin monophosphate. 4-Amino-5-hydroxymethyl-2-methylpyrimidine diphosphate + 4-Methyl-5-(2-phosphooxyethyl)thiazole <=> Diphosphate + Thiamin monophosphate (R03223, EC 2.5.1.3). Catalysed by thiamine-phosphate pyrophosphorylase: LM1816_18140.

## C10-C20 isoprenoid biosynthesis, bacteria (module M00364, complete in this genome)
1. Dimethylallyl diphosphate + Isopentenyl diphosphate <=> Geranyl diphosphate. Dimethylallyl diphosphate + Isopentenyl diphosphate <=> Diphosphate + Geranyl diphosphate (R01658, EC 2.5.1.1). Catalysed by geranylgeranyl diphosphate synthase, type II: LM1816_15502.
2. Geranyl diphosphate + Isopentenyl diphosphate <=> trans,trans-Farnesyl diphosphate. Geranyl diphosphate + Isopentenyl diphosphate <=> Diphosphate + trans,trans-Farnesyl diphosphate (R02003, EC 2.5.1.10). Catalysed by geranylgeranyl diphosphate synthase, type II: LM1816_15502.
3. trans,trans-Farnesyl diphosphate + Isopentenyl diphosphate <=> Geranylgeranyl diphosphate. trans,trans-Farnesyl diphosphate + Isopentenyl diphosphate <=> Diphosphate + Geranylgeranyl diphosphate (R02061, EC 2.5.1.29). Catalysed by geranylgeranyl diphosphate synthase, type II: LM1816_15502.

## Proline biosynthesis, glutamate => proline (module M00015, complete in this genome)
1. L-Glutamate <=> L-Glutamyl 5-phosphate. ATP + L-Glutamate <=> ADP + L-Glutamyl 5-phosphate (R00239, EC 2.7.2.11). Catalysed by glutamate 5-kinase: proB (LM1816_08793).
2. L-Glutamyl 5-phosphate <=> L-Glutamate 5-semialdehyde. L-Glutamate 5-semialdehyde + Orthophosphate + NADP+ <=> L-Glutamyl 5-phosphate + NADPH + H+ (R03313, EC 1.2.1.41). Catalysed by glutamate-5-semialdehyde dehydrogenase: LM1816_08788.
3. L-Glutamate 5-semialdehyde <=> (S)-1-Pyrroline-5-carboxylate. L-Glutamate 5-semialdehyde <=> (S)-1-Pyrroline-5-carboxylate + H2O (R03314). Non-enzymatic.
4. (S)-1-Pyrroline-5-carboxylate <=> L-Proline. L-Proline + NADP+ <=> (S)-1-Pyrroline-5-carboxylate + NADPH + H+ (R01251, EC 1.5.1.2). Catalysed by pyrroline-5-carboxylate reductase: proC (LM1816_01447), LM1816_04763.

## UDP-Glc biosynthesis, Glc => UDP-Glc (module M00549, complete in this genome)
1. alpha-D-Glucose <=> alpha-D-Glucose 6-phosphate. Reaction R01786 (LM1816_15372), as in step 1 of module M00001.
2. alpha-D-Glucose 6-phosphate <=> D-Glucose 1-phosphate. D-Glucose 1-phosphate <=> alpha-D-Glucose 6-phosphate (R00959, EC 5.4.2.2). Catalysed by phosphoglucomutase: LM1816_14687.
3. D-Glucose 1-phosphate <=> UDP-glucose. UTP + D-Glucose 1-phosphate <=> Diphosphate + UDP-glucose (R00289, EC 2.7.7.9). Catalysed by UTP--glucose-1-phosphate uridylyltransferase: galU (LM1816_14212).

## Arginine biosynthesis, ornithine => arginine (module M00844, complete in this genome)
1. Carbamoyl phosphate + L-Ornithine <=> L-Citrulline. Carbamoyl phosphate + L-Ornithine <=> Orthophosphate + L-Citrulline (R01398, EC 2.1.3.3). Catalysed by ornithine carbamoyltransferase: argF (LM1816_12762).
2. L-Citrulline + L-Aspartate <=> N-(L-Arginino)succinate. ATP + L-Citrulline + L-Aspartate <=> AMP + Diphosphate + N-(L-Arginino)succinate (R01954, EC 6.3.4.5). Catalysed by argininosuccinate synthase: LM1816_07518.
3. N-(L-Arginino)succinate <=> L-Arginine + Fumarate. N-(L-Arginino)succinate <=> Fumarate + L-Arginine (R01086, EC 4.3.2.1). Catalysed by argininosuccinate lyase: argH (LM1816_07523).

## Cysteine biosynthesis, serine => cysteine (module M00021, complete in this genome)
1. L-Serine <=> O-Acetyl-L-serine. L-Serine + Acetyl-CoA <=> O-Acetyl-L-serine + CoA (R00586, EC 2.3.1.30). Catalysed by serine O-acetyltransferase: cysE (LM1816_08870).
2. O-Acetyl-L-serine + Hydrogen sulfide <=> L-Cysteine. O-Acetyl-L-serine + Hydrogen sulfide <=> L-Cysteine + Acetate (R00897, EC 2.5.1.47). Catalysed by cysteine synthase: cysK (LM1816_04893).

## Phosphate acetyltransferase-acetate kinase pathway, acetyl-CoA => acetate (module M00579, complete in this genome)
1. Acetyl-CoA <=> Acetyl phosphate. Acetyl-CoA + Orthophosphate <=> CoA + Acetyl phosphate (R00230, EC 2.3.1.8). Catalysed by phosphate acetyltransferase: pta (LM1816_07583).
2. Acetyl phosphate <=> Acetate. ATP + Acetate <=> ADP + Acetyl phosphate (R00315, EC 2.7.2.1). Catalysed by acetate kinase: LM1816_08268, LM1816_12732.

## Reductive pentose phosphate cycle (Calvin cycle) (module M00165, partly present)
1. CO2 + D-Ribulose 1,5-bisphosphate <=> 3-Phospho-D-glycerate. Reaction R00024.
2. 3-Phospho-D-glycerate <=> 3-Phospho-D-glyceroyl phosphate. Reaction R01512 (pgk), as in step 7 of module M00001.
3. 3-Phospho-D-glyceroyl phosphate <=> D-Glyceraldehyde 3-phosphate. Reaction R01061 (gap), as in step 6 of module M00001.
4. D-Glyceraldehyde 3-phosphate <=> Glycerone phosphate. Reaction R01015 (LM1816_05573, LM1816_14100), as in step 5 of module M00001.
5. D-Glyceraldehyde 3-phosphate + Glycerone phosphate <=> D-Fructose 1,6-bisphosphate. Reaction R01068 (LM1816_05643, LM1816_07778, LM1816_19330), as in step 4 of module M00001.
6. D-Fructose 1,6-bisphosphate <=> D-Fructose 6-phosphate. D-Fructose 1,6-bisphosphate + H2O <=> D-Fructose 6-phosphate + Orthophosphate (R00762, EC 3.1.3.11). Catalysed by fructose-1,6-bisphosphatase III: LM1816_05023.
7. D-Fructose 6-phosphate + D-Glyceraldehyde 3-phosphate <=> D-Erythrose 4-phosphate + D-Xylulose 5-phosphate. Reaction R01067 (tkt, LM1816_12417, LM1816_12422), as in step 8 of module M00004.
8. D-Erythrose 4-phosphate + Glycerone phosphate <=> Sedoheptulose 1,7-bisphosphate. Sedoheptulose 1,7-bisphosphate <=> Glycerone phosphate + D-Erythrose 4-phosphate (R01829, EC 4.1.2.13). Catalysed by fructose-bisphosphate aldolase, class II: LM1816_05643, LM1816_07778, LM1816_19330.
9. From the product of step 7: D-Erythrose 4-phosphate + D-Fructose 6-phosphate <=> Sedoheptulose 7-phosphate + D-Glyceraldehyde 3-phosphate. Reaction R08575 (fsa), as in step 7 of module M00004.
10. From the product of step 8: Sedoheptulose 1,7-bisphosphate <=> Sedoheptulose 7-phosphate. Reaction R01845.
11. Sedoheptulose 7-phosphate + D-Glyceraldehyde 3-phosphate <=> D-Ribose 5-phosphate + D-Xylulose 5-phosphate. Reaction R01641 (tkt, LM1816_12417, LM1816_12422), as in step 6 of module M00004.
12. D-Ribose 5-phosphate <=> D-Ribulose 5-phosphate. Reaction R01056 (rpiA, rpiB), as in step 5 of module M00004.
13. From the product of step 11: D-Xylulose 5-phosphate <=> D-Ribulose 5-phosphate. Reaction R01529 (LM1816_02322, LM1816_10762, rpe, LM1816_16885, LM1816_17500), as in step 4 of module M00004.
14. D-Ribulose 5-phosphate <=> D-Ribulose 1,5-bisphosphate. Reaction R01523.

## Heme biosynthesis, plants and bacteria, glutamate => heme (module M00121, partly present)
1. L-Glutamate <=> L-Glutamyl-tRNA(Glu). tRNA(Glu) + L-Glutamate + ATP <=> L-Glutamyl-tRNA(Glu) + Diphosphate + AMP (R05578, EC 6.1.1.24). Catalysed by nondiscriminating glutamyl-tRNA synthetase: LM1816_08865.
2. L-Glutamyl-tRNA(Glu) <=> (S)-4-Amino-5-oxopentanoate. Reaction R04109 (LM1816_06710), as in step 1 of module M00926.
3. (S)-4-Amino-5-oxopentanoate <=> 5-Aminolevulinate. Reaction R02272 (hemL, LM1816_07002), as in step 2 of module M00926.
4. 5-Aminolevulinate <=> Porphobilinogen. Reaction R00036 (hemB), as in step 3 of module M00926.
5. Porphobilinogen <=> Hydroxymethylbilane. Reaction R00084 (hemC), as in step 4 of module M00926.
6. Hydroxymethylbilane <=> Uroporphyrinogen III. Reaction R03165 (LM1816_06700, cobA), as in step 5 of module M00926.
7. Uroporphyrinogen III <=> Coproporphyrinogen III. Reaction R03197 (hemE), as in step 6 of module M00926.
8. Coproporphyrinogen III <=> Protoporphyrinogen IX. Coproporphyrinogen III + 2 S-Adenosyl-L-methionine <=> Protoporphyrinogen IX + 2 CO2 + 2 L-Methionine + 2 5'-Deoxyadenosine (R06895, EC 1.3.98.3). Catalysed by oxygen-independent coproporphyrinogen III oxidase: LM1816_06260.
9. Protoporphyrinogen IX <=> Protoporphyrin. Protoporphyrinogen IX + 3 Oxygen <=> Protoporphyrin + 3 Hydrogen peroxide (R03222, EC 1.3.3.4). Catalysed by protoporphyrinogen/coproporphyrinogen III oxidase: LM1816_06845.
10. Protoporphyrin <=> Heme. Protoporphyrin + Fe2+ <=> Heme + 2 H+ (R00310, EC 4.98.1.1). Catalysed by protoporphyrin/coproporphyrin ferrochelatase: hemH.

## Lysine biosynthesis, succinyl-DAP pathway, aspartate => lysine (module M00016, partly present)
1. L-Aspartate <=> 4-Phospho-L-aspartate. Reaction R00480 (dapG, LM1816_08628, LM1816_17025), as in step 1 of module M00525.
2. 4-Phospho-L-aspartate <=> L-Aspartate 4-semialdehyde. Reaction R02291 (LM1816_06055), as in step 2 of module M00525.
3. L-Aspartate 4-semialdehyde <=> (2S,4S)-4-Hydroxy-2,3,4,5-tetrahydrodipicolinate. Reaction R10147 (dapA), as in step 3 of module M00525.
4. (2S,4S)-4-Hydroxy-2,3,4,5-tetrahydrodipicolinate <=> 2,3,4,5-Tetrahydrodipicolinate. Reaction R04198 (LM1816_11757), as in step 4 of module M00525. Alternatively: Reaction R04199 (LM1816_11757), as in step 4 of module M00525.
5. 2,3,4,5-Tetrahydrodipicolinate <=> N-Succinyl-2-L-amino-6-oxoheptanedioate. Reaction R04365.
6. N-Succinyl-2-L-amino-6-oxoheptanedioate <=> N-Succinyl-LL-2,6-diaminoheptanedioate. N-Succinyl-LL-2,6-diaminoheptanedioate + 2-Oxoglutarate <=> N-Succinyl-2-L-amino-6-oxoheptanedioate + L-Glutamate (R04475, EC 2.6.1.17). Catalysed by acetylornithine/N-succinyldiaminopimelate aminotransferase: LM1816_17645.
7. N-Succinyl-LL-2,6-diaminoheptanedioate <=> LL-2,6-Diaminoheptanedioate. N-Succinyl-LL-2,6-diaminoheptanedioate + H2O <=> Succinate + LL-2,6-Diaminoheptanedioate (R02734, EC 3.5.1.18). Catalysed by succinyl-diaminopimelate desuccinylase: LM1816_09055, pepV (LM1816_09452).
8. LL-2,6-Diaminoheptanedioate <=> meso-2,6-Diaminoheptanedioate. Reaction R02735 (LM1816_12342), as in step 8 of module M00525.
9. meso-2,6-Diaminoheptanedioate <=> L-Lysine. Reaction R00451 (lysA), as in step 9 of module M00525.

## Cobalamin biosynthesis, cobyrinate a,c-diamide => cobalamin (module M00122, partly present)
1. Cob(II)yrinate a,c diamide <=> Adenosyl cobyrinate a,c diamide. 2 ATP + 2 Cob(II)yrinate a,c diamide + [Reduced NADPH---hemoprotein reductase] <=> 2 Triphosphate + 2 Adenosyl cobyrinate a,c diamide + [Oxidized NADPH---hemoprotein reductase] (R12184, EC 2.5.1.17). Catalysed by cob(I)alamin adenosyltransferase: LM1816_08488.
2. Adenosyl cobyrinate a,c diamide <=> Adenosyl cobyrinate hexaamide. Adenosyl cobyrinate a,c diamide + 4 L-Glutamine + 4 ATP + 4 H2O <=> Adenosyl cobyrinate hexaamide + 4 L-Glutamate + 4 Orthophosphate + 4 ADP (R05225, EC 6.3.5.10). Catalysed by adenosylcobyric acid synthase: LM1816_08483.
3. Adenosyl cobyrinate hexaamide <=> Adenosyl cobinamide. ATP + Adenosyl cobyrinate hexaamide + (R)-1-Aminopropan-2-ol <=> ADP + Orthophosphate + Adenosyl cobinamide (R07302, EC 6.3.1.10). Catalysed by adenosylcobinamide-phosphate synthase: LM1816_08393.
4. Adenosyl cobinamide <=> Adenosyl cobinamide phosphate. Adenosyl cobinamide + ATP <=> Adenosyl cobinamide phosphate + ADP (R05221, EC 2.7.1.156). Catalysed by adenosylcobinamide kinase / adenosylcobinamide-phosphate guanylyltransferase: cobU (LM1816_01022). Alternatively: Adenosyl cobinamide + GTP <=> Adenosyl cobinamide phosphate + GDP (R06558, EC 2.7.1.156). Catalysed by adenosylcobinamide kinase / adenosylcobinamide-phosphate guanylyltransferase: cobU.
Alternative to steps 3-4: Adenosyl cobyrinate hexaamide <=> Adenosyl cobinamide phosphate. Adenosyl cobyrinate hexaamide + D-1-Aminopropan-2-ol O-phosphate + ATP <=> Adenosyl cobinamide phosphate + ADP + Orthophosphate (R06529, EC 6.3.1.10). Catalysed by adenosylcobinamide-phosphate synthase: LM1816_08393.
5. Adenosyl cobinamide phosphate <=> Adenosine-GDP-cobinamide. Adenosyl cobinamide phosphate + GTP <=> Adenosine-GDP-cobinamide + Diphosphate (R05222, EC 2.7.7.62). Catalysed by adenosylcobinamide kinase / adenosylcobinamide-phosphate guanylyltransferase: cobU.
6. New starting compound: Dimethylbenzimidazole <=> N1-(5-Phospho-alpha-D-ribosyl)-5,6-dimethylbenzimidazole. Reaction R04148.
7. N1-(5-Phospho-alpha-D-ribosyl)-5,6-dimethylbenzimidazole <=> alpha-Ribazole. N1-(5-Phospho-alpha-D-ribosyl)-5,6-dimethylbenzimidazole + H2O <=> alpha-Ribazole + Orthophosphate (R04594, EC 3.1.3.73). Catalysed by alpha-ribazole phosphatase: cobC (LM1816_01032).
8. Adenosine-GDP-cobinamide + alpha-Ribazole <=> Cobamide coenzyme. Cobamide coenzyme + GMP <=> Adenosine-GDP-cobinamide + alpha-Ribazole (R05223, EC 2.7.8.26). Catalysed by adenosylcobinamide-GDP ribazoletransferase: cobS (LM1816_01027).

## Reductive citrate cycle (Arnon-Buchanan cycle) (module M00173, partly present)
1. Acetyl-CoA <=> Pyruvate. Reaction R01196 (nifJ), as in the alternative to steps 1-3 of module M00307. Alternatively: Reaction R10866 (nifJ), as in the alternative to steps 1-3 of module M00307.
2. Pyruvate <=> Phosphoenolpyruvate. ATP + Pyruvate + Orthophosphate <=> AMP + Phosphoenolpyruvate + Diphosphate (R00206, EC 2.7.9.1). Catalysed by pyruvate, orthophosphate dikinase: ppdK (LM1816_11527).
3. Phosphoenolpyruvate <=> Oxaloacetate. Reaction R00345.
Alternative to steps 2-3: Pyruvate <=> Oxaloacetate. ATP + Pyruvate + HCO3- <=> ADP + Orthophosphate + Oxaloacetate (R00344, EC 6.4.1.1). Catalysed by pyruvate carboxylase: LM1816_12617.
4. Oxaloacetate <=> (S)-Malate. Reaction R00342.
5. (S)-Malate <=> Fumarate. (S)-Malate <=> Fumarate + H2O (R01082, EC 4.2.1.2). Catalysed by fumarate hydratase, class II: fumC (LM1816_10332).
6. Fumarate <=> Succinate. Reaction R02164 or R00402.
7. Succinate <=> Succinyl-CoA. Reaction R00405.
8. Succinyl-CoA <=> 2-Oxoglutarate. Reaction R01197.
9. 2-Oxoglutarate <=> Isocitrate. Reaction R00267 (LM1816_12657), as in step 3 of module M00010.
10. Isocitrate <=> cis-Aconitate. Reaction R01900 (acnA), as in step 2 of module M00010.
11. cis-Aconitate <=> Citrate. Reaction R01325 (acnA), as in step 2 of module M00010.
12. Citrate <=> (3S)-Citryl-CoA. Reaction R01322.
13. (3S)-Citryl-CoA <=> Oxaloacetate + Acetyl-CoA. Reaction R00354.

## Pimeloyl-ACP biosynthesis, BioC-BioH pathway, malonyl-ACP => pimeloyl-ACP (module M00572, partly present)
1. Malonyl-[acyl-carrier protein] <=> Malonyl-[acp] methyl ester. Reaction R09543.
2. Malonyl-[acp] methyl ester <=> 3-Ketoglutaryl-[acp] methyl ester. Malonyl-[acp] methyl ester + Malonyl-[acyl-carrier protein] <=> 3-Ketoglutaryl-[acp] methyl ester + CO2 + Acyl-carrier protein (R10115, EC 2.3.1.179). Catalysed by 3-oxoacyl-[acyl-carrier-protein] synthase II: fabF.
3. 3-Ketoglutaryl-[acp] methyl ester <=> 3-Hydroxyglutaryl-[acp] methyl ester. 3-Ketoglutaryl-[acp] methyl ester + NADPH + H+ <=> 3-Hydroxyglutaryl-[acp] methyl ester + NADP+ (R10116, EC 1.1.1.100). Catalysed by 3-oxoacyl-[acyl-carrier protein] reductase: LM1816_04813, fabG, LM1816_19785.
4. 3-Hydroxyglutaryl-[acp] methyl ester <=> Enoylglutaryl-[acp] methyl ester. 3-Hydroxyglutaryl-[acp] methyl ester <=> Enoylglutaryl-[acp] methyl ester + H2O (R10117, EC 4.2.1.59). Catalysed by 3-hydroxyacyl-[acyl-carrier-protein] dehydratase: fabZ.
5. Enoylglutaryl-[acp] methyl ester <=> Glutaryl-[acp] methyl ester. Enoylglutaryl-[acp] methyl ester + NADPH + H+ <=> Glutaryl-[acp] methyl ester + NADP+ (R10118, EC 1.3.1.10). Catalysed by enoyl-[acyl-carrier protein] reductase I: fabI.
6. Glutaryl-[acp] methyl ester <=> 3-Ketopimeloyl-[acp] methyl ester. Glutaryl-[acp] methyl ester + Malonyl-[acyl-carrier protein] <=> 3-Ketopimeloyl-[acp] methyl ester + CO2 + Acyl-carrier protein (R10119, EC 2.3.1.179). Catalysed by 3-oxoacyl-[acyl-carrier-protein] synthase II: fabF.
7. 3-Ketopimeloyl-[acp] methyl ester <=> 3-Hydroxypimeloyl-[acp] methyl ester. 3-Ketopimeloyl-[acp] methyl ester + NADPH + H+ <=> 3-Hydroxypimeloyl-[acp] methyl ester + NADP+ (R10120, EC 1.1.1.100). Catalysed by 3-oxoacyl-[acyl-carrier protein] reductase: LM1816_04813, fabG, LM1816_19785.
8. 3-Hydroxypimeloyl-[acp] methyl ester <=> Enoylpimeloyl-[acp] methyl ester. 3-Hydroxypimeloyl-[acp] methyl ester <=> Enoylpimeloyl-[acp] methyl ester + H2O (R10121, EC 4.2.1.59). Catalysed by 3-hydroxyacyl-[acyl-carrier-protein] dehydratase: fabZ.
9. Enoylpimeloyl-[acp] methyl ester <=> Pimeloyl-[acyl-carrier protein] methyl ester. Enoylpimeloyl-[acp] methyl ester + NADPH + H+ <=> Pimeloyl-[acyl-carrier protein] methyl ester + NADP+ (R10122, EC 1.3.1.10). Catalysed by enoyl-[acyl-carrier protein] reductase I: fabI.
10. Pimeloyl-[acyl-carrier protein] methyl ester <=> Pimeloyl-[acyl-carrier protein]. Reaction R09725.

## Cobalamin biosynthesis, aerobic, uroporphyrinogen III => precorrin 2 => cobyrinate a,c-diamide (module M00925, partly present)
1. Uroporphyrinogen III <=> Precorrin 2. Reaction R03194 (cobA), as in step 1 of module M00924.
2. Precorrin 2 <=> Precorrin 3A. S-Adenosyl-L-methionine + Precorrin 2 <=> S-Adenosyl-L-homocysteine + Precorrin 3A + H+ (R03948, EC 2.1.1.130). Catalysed by precorrin-2/cobalt-factor-2 C20-methyltransferase: LM1816_08458.
3. Precorrin 3A <=> Precorrin 3B. Reaction R05217.
4. Precorrin 3B <=> Precorrin 4. S-Adenosyl-L-methionine + Precorrin 3B <=> S-Adenosyl-L-homocysteine + Precorrin 4 (R05180, EC 2.1.1.131). Catalysed by precorrin-3B C17-methyltransferase / cobalt-factor III methyltransferase: cobJ.
5. Precorrin 4 <=> Precorrin 5. S-Adenosyl-L-methionine + Precorrin 4 <=> S-Adenosyl-L-homocysteine + Precorrin 5 (R05181, EC 2.1.1.133). Catalysed by precorrin-4/cobalt-precorrin-4 C11-methyltransferase: LM1816_08418.
6. Precorrin 5 <=> Precorrin 6X. Reaction R05219.
7. Precorrin 6X <=> Precorrin 6Y. Precorrin 6Y + NADP+ <=> Precorrin 6X + NADPH + H+ (R05150, EC 1.3.1.54). Catalysed by precorrin-6A/cobalt-precorrin-6A reductase: cobK.
8. Precorrin 6Y <=> Precorrin 8X. Reaction R05149.
9. Precorrin 8X <=> Hydrogenobyrinate (R05177, EC 5.4.99.61). Catalysed by precorrin-8X/cobalt-precorrin-8 methylmutase: LM1816_08398.
10. Hydrogenobyrinate <=> Hydrogenobyrinate a,c diamide. Hydrogenobyrinate + 2 L-Glutamine + 2 ATP + 2 H2O <=> Hydrogenobyrinate a,c diamide + 2 Orthophosphate + 2 L-Glutamate + 2 ADP (R05224, EC 6.3.5.9). Catalysed by cobyrinic acid a,c-diamide synthase: LM1816_18660.
11. Hydrogenobyrinate a,c diamide <=> Cob(II)yrinate a,c diamide. Reaction R05227.

## De novo pyrimidine biosynthesis, glutamine (+ PRPP) => UMP (module M00051, partly present)
1. L-Glutamine <=> Carbamoyl phosphate. 2 ATP + L-Glutamine + HCO3- + H2O <=> 2 ADP + Orthophosphate + L-Glutamate + Carbamoyl phosphate (R00575, EC 6.3.5.5). Catalysed by carbamoyl-phosphate synthase large subunit: carB (LM1816_11367); carbamoyl-phosphate synthase small subunit: carA (LM1816_11372).
2. Carbamoyl phosphate <=> N-Carbamoyl-L-aspartate. Carbamoyl phosphate + L-Aspartate <=> Orthophosphate + N-Carbamoyl-L-aspartate (R01397, EC 2.1.3.2). Catalysed by aspartate carbamoyltransferase catalytic subunit: LM1816_11382.
3. N-Carbamoyl-L-aspartate <=> (S)-Dihydroorotate. (S)-Dihydroorotate + H2O <=> N-Carbamoyl-L-aspartate (R01993, EC 3.5.2.3). Catalysed by dihydroorotase: LM1816_11377.
4. (S)-Dihydroorotate <=> Orotate. (S)-Dihydroorotate + NAD+ <=> Orotate + H+ + NADH (R01869, EC 1.3.1.14). Catalysed by dihydroorotate dehydrogenase (NAD+) catalytic subunit: LM1816_17485.
5. Orotate + 5-Phospho-alpha-D-ribose 1-diphosphate <=> Orotidine 5'-phosphate. Orotidine 5'-phosphate + Diphosphate <=> Orotate + 5-Phospho-alpha-D-ribose 1-diphosphate (R01870, EC 2.4.2.10). Catalysed by orotate phosphoribosyltransferase: LM1816_11342.
6. Orotidine 5'-phosphate <=> UMP. Orotidine 5'-phosphate <=> UMP + CO2 (R00965, EC 4.1.1.23). Catalysed by orotidine-5'-phosphate decarboxylase: pyrF (LM1816_11347).

## C5 isoprenoid biosynthesis, mevalonate pathway (module M00095, partly present)
1. Acetyl-CoA <=> Acetoacetyl-CoA. 2 Acetyl-CoA <=> CoA + Acetoacetyl-CoA (R00238, EC 2.3.1.9). Catalysed by acetyl-CoA C-acetyltransferase: LM1816_05925.
2. Acetoacetyl-CoA + Acetyl-CoA <=> (S)-3-Hydroxy-3-methylglutaryl-CoA. (S)-3-Hydroxy-3-methylglutaryl-CoA + CoA <=> Acetyl-CoA + H2O + Acetoacetyl-CoA (R01978, EC 2.3.3.10). Catalysed by hydroxymethylglutaryl-CoA synthase: LM1816_05930.
3. (S)-3-Hydroxy-3-methylglutaryl-CoA <=> (R)-Mevalonate. Reaction R02082.
4. (R)-Mevalonate <=> (R)-5-Phosphomevalonate. ATP + (R)-Mevalonate <=> ADP + (R)-5-Phosphomevalonate (R02245, EC 2.7.1.36). Catalysed by mevalonate kinase: mvk (LM1816_03477).
5. (R)-5-Phosphomevalonate <=> (R)-5-Diphosphomevalonate. ATP + (R)-5-Phosphomevalonate <=> ADP + (R)-5-Diphosphomevalonate (R03245, EC 2.7.4.2). Catalysed by phosphomevalonate kinase: LM1816_03492.
6. (R)-5-Diphosphomevalonate <=> Isopentenyl diphosphate. ATP + (R)-5-Diphosphomevalonate <=> ADP + Orthophosphate + Isopentenyl diphosphate + CO2 (R01121, EC 4.1.1.33). Catalysed by diphosphomevalonate decarboxylase: mvaD (LM1816_16755).
7. Isopentenyl diphosphate <=> Dimethylallyl diphosphate. Reaction R01123 (fni), as in step 8 of module M00096.

## Phenylalanine biosynthesis, chorismate => phenylpyruvate => phenylalanine (module M00024, partly present)
1. Chorismate <=> Prephenate (R01715, EC 5.4.99.5). Catalysed by chorismate mutase: aroH (LM1816_11857); 3-deoxy-7-phosphoheptulonate synthase / chorismate mutase: aroF.
2. Prephenate <=> Phenylpyruvate. Prephenate <=> Phenylpyruvate + H2O + CO2 (R01373, EC 4.2.1.51). Catalysed by prephenate dehydratase: pheA (LM1816_06600).
3. Phenylpyruvate <=> L-Phenylalanine. L-Phenylalanine + 2-Oxoglutarate <=> Phenylpyruvate + L-Glutamate (R00694, EC 2.6.1.1, 2.6.1.9). Catalysed by aspartate aminotransferase: LM1816_11702; histidinol-phosphate aminotransferase: hisC.

## Tyrosine biosynthesis, chorismate => HPP => tyrosine (module M00025, partly present)
1. Chorismate <=> Prephenate. Reaction R01715 (aroH, aroF), as in step 1 of module M00024.
2. Prephenate <=> 3-(4-Hydroxyphenyl)pyruvate. Prephenate + NAD+ <=> 3-(4-Hydroxyphenyl)pyruvate + CO2 + NADH + H+ (R01728, EC 1.3.1.12). Catalysed by prephenate dehydrogenase: LM1816_11847.
3. 3-(4-Hydroxyphenyl)pyruvate <=> L-Tyrosine. L-Tyrosine + 2-Oxoglutarate <=> 3-(4-Hydroxyphenyl)pyruvate + L-Glutamate (R00734, EC 2.6.1.1, 2.6.1.9). Catalysed by aspartate aminotransferase: LM1816_11702; histidinol-phosphate aminotransferase: hisC.

## GABA (gamma-Aminobutyrate) shunt (module M00027, partly present)
1. L-Glutamate <=> 4-Aminobutanoate. L-Glutamate <=> 4-Aminobutanoate + CO2 (R00261, EC 4.1.1.15). Catalysed by glutamate decarboxylase: LM1816_13975, LM1816_17065.
2. 4-Aminobutanoate <=> Succinate semialdehyde. Reaction R01648 or R10178.
3. Succinate semialdehyde <=> Succinate. Succinate semialdehyde + NAD+ + H2O <=> Succinate + NADH + H+ (R00713, EC 1.2.1.16). Catalysed by succinate-semialdehyde dehydrogenase / glutarate-semialdehyde dehydrogenase: LM1816_11112. Alternatively: Succinate semialdehyde + NADP+ + H2O <=> Succinate + NADPH + H+ (R00714, EC 1.2.1.16, 1.2.1.79). Catalysed by succinate-semialdehyde dehydrogenase / glutarate-semialdehyde dehydrogenase: LM1816_11112.

## Isoleucine biosynthesis, pyruvate => 2-oxobutanoate (module M00535, partly present)
1. Pyruvate <=> (R)-2-Methylmalate. Reaction R07399.
2. (R)-2-Methylmalate <=> 2-Methylmaleate. (R)-2-Methylmalate <=> 2-Methylmaleate + H2O (R03896, EC 4.2.1.35). Catalysed by 3-isopropylmalate/(R)-2-methylmalate dehydratase large subunit: leuC; 3-isopropylmalate/(R)-2-methylmalate dehydratase small subunit: leuD.
3. 2-Methylmaleate <=> D-erythro-3-Methylmalate. 2-Methylmaleate + H2O <=> D-erythro-3-Methylmalate (R03898, EC 4.2.1.35). Catalysed by 3-isopropylmalate/(R)-2-methylmalate dehydratase large subunit: leuC; 3-isopropylmalate/(R)-2-methylmalate dehydratase small subunit: leuD.
4. D-erythro-3-Methylmalate <=> 2-Oxobutanoate. 2-Oxobutanoate + CO2 + NADH + H+ <=> D-erythro-3-Methylmalate + NAD+ (R00994, EC 1.1.1.85). Catalysed by 3-isopropylmalate dehydrogenase: leuB.

## Cysteine biosynthesis, methionine => cysteine (module M00609, partly present)
1. L-Methionine <=> S-Adenosyl-L-methionine. Orthophosphate + Diphosphate + S-Adenosyl-L-methionine <=> ATP + L-Methionine + H2O (R00177, EC 2.5.1.6). Catalysed by S-adenosylmethionine synthetase: LM1816_09717.
2. S-Adenosyl-L-methionine <=> S-Adenosyl-L-homocysteine. Reaction R10404.
3. S-Adenosyl-L-homocysteine <=> S-Ribosyl-L-homocysteine. S-Adenosyl-L-homocysteine + H2O <=> S-Ribosyl-L-homocysteine + Adenine (R00194, EC 3.2.2.9). Catalysed by adenosylhomocysteine nucleosidase: LM1816_06375.
4. S-Ribosyl-L-homocysteine <=> L-Homocysteine. S-Ribosyl-L-homocysteine <=> (S)-4,5-Dihydroxypentane-2,3-dione + L-Homocysteine (R01291, EC 4.4.1.21). Catalysed by S-ribosylhomocysteine lyase: LM1816_15102.
5. L-Homocysteine <=> L-Cystathionine. Reaction R10305.
6. L-Cystathionine <=> L-Cysteine. Reaction R01001.
